Beta-alanine metabolism in Salmonella enterica subsp enterica serovar Typhi str P stx 12
Subsystem of AGORA2 Salmonella enterica subsp enterica serovar Typhi str P stx 12, a genome-scale metabolic model of Salmonella enterica subsp enterica serovar Typhi str P stx 12, version 2.01. It holds 8 reactions and 17 genes.

- 4-Aminobutanal + H2O + NAD+ → 4-Aminobutanoate + 2 H+ + NADH in the cytosol. Aminobutyraldehyde Dehydrogenase (EC 1.2.1.-, 1.2.1.19, 1.2.1.3), encoded by (WP_000153505.1 or WP_001075647.1 or WP_000183998.1 or WP_001097666.1 or STBHUCCB_RS15455) or STBHUCCB_RS07685 or (WP_001289141.1 or WP_000799940.1 or STBHUCCB_RS20245).
- 4-Aminobutanal + H2O + NADP+ ⇌ 4-Aminobutanoate + 2 H+ + NADPH in the cytosol. 4-Aminobutyraldehyde:nad[c]+ oxidoreductase (EC 1.2.1.3), encoded by WP_001097666.1 or WP_000183998.1 or STBHUCCB_RS15455 or WP_001075647.1 or WP_000153505.1.
- L-aspartate + H+ → beta-alanine + CO2 in the cytosol. Aspartate 1-Decarboxylase (EC 4.1.1.11, 4.1.1.15), encoded by 1132507.4.202.peg.
- Anserine + H2O ⇌ 3-Methylhistidine + beta-alanine in the cytosol. beta-Alanyl-N(pai)-methyl-L-histidine hydrolase, encoded by WP_000444529.1.
- beta-Alanopine + H2O + NAD+ ⇌ beta-alanine + H+ + NADH + Pyruvate in the cytosol. N-(D-1-carboxyethyl)-beta-alanine:NAD+ oxidoreductase(beta-alanine-forming), encoded by WP_000624378.1 or STBHUCCB_RS00445.
- H2O + N-Acetyl-beta-alanine ⇌ Acetate + beta-alanine in the cytosol. N-Acetyl-beta-alanine amidohydrolase, encoded by STBHUCCB_RS11190 or WP_000271187.1.
- beta-Alanyl-CoA ⇌ H+ + Ammonium + acryloyl-CoA(4-) in the cytosol. beta-Alanyl-CoA cmmonia-lyase, encoded by STBHUCCB_RS17790 or WP_001230038.1.
- beta-Aminopropion aldehyde + H2O + NAD+ → beta-alanine + 2 H+ + NADH in the cytosol. Beta-Aminopropion Aldehyde:NAD+ Oxidoreductase, encoded by WP_001075647.1 or WP_000153505.1 or STBHUCCB_RS15455 or WP_000183998.1 or WP_001097666.1.